A KEGG organism pathway
Organism: Francisella uliginis (Prokaryotes > Bacteria > other Gammaproteobacteria > Francisella) (part 1 of 5)
The steps and any description are KEGG's general ones. This genome's genes are matched to them by orthology.

## Reaction sequence 1
(1) Acetyl-[acyl-carrier protein] + Malonyl-[acyl-carrier protein] <=> Acetoacetyl-[acp]. Acetyl-[acyl-carrier protein] + Malonyl-[acyl-carrier protein] <=> Acetoacetyl-[acp] + CO2 + Acyl-carrier protein (R04355, EC 2.3.1.179, 2.3.1.41). Catalysed by 3-oxoacyl-[acyl-carrier-protein] synthase I: F7310_08715; 3-oxoacyl-[acyl-carrier-protein] synthase II: F7310_07350, F7310_08700.
(2) Acetoacetyl-[acp] <=> (3R)-3-Hydroxybutanoyl-[acyl-carrier protein]. (3R)-3-Hydroxybutanoyl-[acyl-carrier protein] + NADP+ <=> Acetoacetyl-[acp] + NADPH + H+ (R04533, EC 1.1.1.100). Catalysed by 3-oxoacyl-[acyl-carrier protein] reductase: F7310_07340, F7310_08705.
(3) (3R)-3-Hydroxybutanoyl-[acyl-carrier protein] <=> But-2-enoyl-[acyl-carrier protein]. (3R)-3-Hydroxybutanoyl-[acyl-carrier protein] <=> But-2-enoyl-[acyl-carrier protein] + H2O (R04428, EC 4.2.1.59). Catalysed by 3-hydroxyacyl-[acyl-carrier-protein] dehydratase: F7310_02550, F7310_08750.
(4) But-2-enoyl-[acyl-carrier protein] <=> Butyryl-[acp]. Butyryl-[acp] + NAD+ <=> But-2-enoyl-[acyl-carrier protein] + NADH + H+ (R04429, EC 1.3.1.9). Catalysed by enoyl-[acyl-carrier protein] reductase I: F7310_06865. Alternatively: Butyryl-[acp] + NADP+ <=> But-2-enoyl-[acyl-carrier protein] + NADPH + H+ (R04430, EC 1.3.1.10). Catalysed by enoyl-[acyl-carrier protein] reductase I: F7310_06865.
(5) Butyryl-[acp] + Malonyl-[acyl-carrier protein] <=> 3-Oxohexanoyl-[acp]. Butyryl-[acp] + Malonyl-[acyl-carrier protein] <=> 3-Oxohexanoyl-[acp] + CO2 + Acyl-carrier protein (R04952, EC 2.3.1.179, 2.3.1.41). Catalysed by 3-oxoacyl-[acyl-carrier-protein] synthase I: F7310_08715; 3-oxoacyl-[acyl-carrier-protein] synthase II: F7310_07350, F7310_08700.
(6) 3-Oxohexanoyl-[acp] <=> (3R)-3-Hydroxyhexanoyl-[acyl-carrier protein]. (3R)-3-Hydroxyhexanoyl-[acyl-carrier protein] + NADP+ <=> 3-Oxohexanoyl-[acp] + NADPH + H+ (R04953, EC 1.1.1.100). Catalysed by 3-oxoacyl-[acyl-carrier protein] reductase: F7310_07340, F7310_08705.
(7) (3R)-3-Hydroxyhexanoyl-[acyl-carrier protein] <=> trans-Hex-2-enoyl-[acp]. (3R)-3-Hydroxyhexanoyl-[acyl-carrier protein] <=> trans-Hex-2-enoyl-[acp] + H2O (R04954, EC 4.2.1.59). Catalysed by 3-hydroxyacyl-[acyl-carrier-protein] dehydratase: F7310_02550, F7310_08750.
(8) trans-Hex-2-enoyl-[acp] <=> Hexanoyl-[acp]. Hexanoyl-[acp] + NAD+ <=> trans-Hex-2-enoyl-[acp] + NADH + H+ (R04955, EC 1.3.1.9). Catalysed by enoyl-[acyl-carrier protein] reductase I: F7310_06865. Alternatively: Hexanoyl-[acp] + NADP+ <=> trans-Hex-2-enoyl-[acp] + NADPH + H+ (R04956, EC 1.3.1.10). Catalysed by enoyl-[acyl-carrier protein] reductase I: F7310_06865.
(9) Hexanoyl-[acp] + Malonyl-[acyl-carrier protein] <=> 3-Oxooctanoyl-[acp]. Hexanoyl-[acp] + Malonyl-[acyl-carrier protein] <=> 3-Oxooctanoyl-[acp] + CO2 + Acyl-carrier protein (R04957, EC 2.3.1.179, 2.3.1.41). Catalysed by 3-oxoacyl-[acyl-carrier-protein] synthase I: F7310_08715; 3-oxoacyl-[acyl-carrier-protein] synthase II: F7310_07350, F7310_08700.
(10) 3-Oxooctanoyl-[acp] <=> (3R)-3-Hydroxyoctanoyl-[acyl-carrier protein]. (3R)-3-Hydroxyoctanoyl-[acyl-carrier protein] + NADP+ <=> 3-Oxooctanoyl-[acp] + NADPH + H+ (R04536, EC 1.1.1.100). Catalysed by 3-oxoacyl-[acyl-carrier protein] reductase: F7310_07340, F7310_08705.
(11) (3R)-3-Hydroxyoctanoyl-[acyl-carrier protein] <=> trans-Oct-2-enoyl-[acp]. (3R)-3-Hydroxyoctanoyl-[acyl-carrier protein] <=> trans-Oct-2-enoyl-[acp] + H2O (R04537, EC 4.2.1.59). Catalysed by 3-hydroxyacyl-[acyl-carrier-protein] dehydratase: F7310_02550, F7310_08750.
(12) trans-Oct-2-enoyl-[acp] <=> Octanoyl-[acp]. Octanoyl-[acp] + NAD+ <=> trans-Oct-2-enoyl-[acp] + NADH + H+ (R04958, EC 1.3.1.9). Catalysed by enoyl-[acyl-carrier protein] reductase I: F7310_06865. Alternatively: Octanoyl-[acp] + NADP+ <=> trans-Oct-2-enoyl-[acp] + NADPH + H+ (R04959, EC 1.3.1.10). Catalysed by enoyl-[acyl-carrier protein] reductase I: F7310_06865.
(13) Octanoyl-[acp] + Malonyl-[acyl-carrier protein] <=> 3-Oxodecanoyl-[acp]. Octanoyl-[acp] + Malonyl-[acyl-carrier protein] <=> 3-Oxodecanoyl-[acp] + CO2 + Acyl-carrier protein (R04960, EC 2.3.1.179, 2.3.1.41). Catalysed by 3-oxoacyl-[acyl-carrier-protein] synthase I: F7310_08715; 3-oxoacyl-[acyl-carrier-protein] synthase II: F7310_07350, F7310_08700.
(14) 3-Oxodecanoyl-[acp] <=> (3R)-3-Hydroxydecanoyl-[acyl-carrier protein]. (3R)-3-Hydroxydecanoyl-[acyl-carrier protein] + NADP+ <=> 3-Oxodecanoyl-[acp] + NADPH (R04534, EC 1.1.1.100). Catalysed by 3-oxoacyl-[acyl-carrier protein] reductase: F7310_07340, F7310_08705.
(15) (3R)-3-Hydroxydecanoyl-[acyl-carrier protein] <=> trans-Dec-2-enoyl-[acp]. (3R)-3-Hydroxydecanoyl-[acyl-carrier protein] <=> trans-Dec-2-enoyl-[acp] + H2O (R04535, EC 4.2.1.59). Catalysed by 3-hydroxyacyl-[acyl-carrier-protein] dehydratase: F7310_02550, F7310_08750.
(16) trans-Dec-2-enoyl-[acp] <=> Decanoyl-[acp]. Decanoyl-[acp] + NAD+ <=> trans-Dec-2-enoyl-[acp] + NADH + H+ (R04961, EC 1.3.1.9). Catalysed by enoyl-[acyl-carrier protein] reductase I: F7310_06865. Alternatively: Decanoyl-[acp] + NADP+ <=> trans-Dec-2-enoyl-[acp] + NADPH + H+ (R04962, EC 1.3.1.10). Catalysed by enoyl-[acyl-carrier protein] reductase I: F7310_06865.
(17) Decanoyl-[acp] + Malonyl-[acyl-carrier protein] <=> 3-Oxododecanoyl-[acp]. Decanoyl-[acp] + Malonyl-[acyl-carrier protein] <=> 3-Oxododecanoyl-[acp] + CO2 + Acyl-carrier protein (R04963, EC 2.3.1.179, 2.3.1.41). Catalysed by 3-oxoacyl-[acyl-carrier-protein] synthase I: F7310_08715; 3-oxoacyl-[acyl-carrier-protein] synthase II: F7310_07350, F7310_08700.
(18) 3-Oxododecanoyl-[acp] <=> (3R)-3-Hydroxydodecanoyl-[acyl-carrier protein]. (3R)-3-Hydroxydodecanoyl-[acyl-carrier protein] + NADP+ <=> 3-Oxododecanoyl-[acp] + NADPH + H+ (R04964, EC 1.1.1.100). Catalysed by 3-oxoacyl-[acyl-carrier protein] reductase: F7310_07340, F7310_08705.
(19) (3R)-3-Hydroxydodecanoyl-[acyl-carrier protein] <=> trans-Dodec-2-enoyl-[acp]. (3R)-3-Hydroxydodecanoyl-[acyl-carrier protein] <=> trans-Dodec-2-enoyl-[acp] + H2O (R04965, EC 4.2.1.59). Catalysed by 3-hydroxyacyl-[acyl-carrier-protein] dehydratase: F7310_02550, F7310_08750.
(20) trans-Dodec-2-enoyl-[acp] <=> Dodecanoyl-[acyl-carrier protein]. Dodecanoyl-[acyl-carrier protein] + NAD+ <=> trans-Dodec-2-enoyl-[acp] + NADH + H+ (R04724, EC 1.3.1.9). Catalysed by enoyl-[acyl-carrier protein] reductase I: F7310_06865. Alternatively: Dodecanoyl-[acyl-carrier protein] + NADP+ <=> trans-Dodec-2-enoyl-[acp] + NADPH + H+ (R04725, EC 1.3.1.10). Catalysed by enoyl-[acyl-carrier protein] reductase I: F7310_06865.
(21) Dodecanoyl-[acyl-carrier protein] + Malonyl-[acyl-carrier protein] <=> 3-Oxotetradecanoyl-[acp]. Dodecanoyl-[acyl-carrier protein] + Malonyl-[acyl-carrier protein] <=> 3-Oxotetradecanoyl-[acp] + CO2 + Acyl-carrier protein (R04726, EC 2.3.1.179, 2.3.1.41). Catalysed by 3-oxoacyl-[acyl-carrier-protein] synthase I: F7310_08715; 3-oxoacyl-[acyl-carrier-protein] synthase II: F7310_07350, F7310_08700.
(22) 3-Oxotetradecanoyl-[acp] <=> (3R)-3-Hydroxytetradecanoyl-[acyl-carrier protein]. (3R)-3-Hydroxytetradecanoyl-[acyl-carrier protein] + NADP+ <=> 3-Oxotetradecanoyl-[acp] + NADPH + H+ (R04566, EC 1.1.1.100). Catalysed by 3-oxoacyl-[acyl-carrier protein] reductase: F7310_07340, F7310_08705.
(23) (3R)-3-Hydroxytetradecanoyl-[acyl-carrier protein] <=> trans-Tetradec-2-enoyl-[acp]. (3R)-3-Hydroxytetradecanoyl-[acyl-carrier protein] <=> trans-Tetradec-2-enoyl-[acp] + H2O (R04568, EC 4.2.1.59). Catalysed by 3-hydroxyacyl-[acyl-carrier-protein] dehydratase: F7310_02550, F7310_08750.
(24) trans-Tetradec-2-enoyl-[acp] <=> Tetradecanoyl-[acp]. Tetradecanoyl-[acp] + NAD+ <=> trans-Tetradec-2-enoyl-[acp] + NADH + H+ (R04966, EC 1.3.1.9). Catalysed by enoyl-[acyl-carrier protein] reductase I: F7310_06865. Alternatively: Tetradecanoyl-[acp] + NADP+ <=> trans-Tetradec-2-enoyl-[acp] + NADPH + H+ (R04967, EC 1.3.1.10). Catalysed by enoyl-[acyl-carrier protein] reductase I: F7310_06865.
(25) Tetradecanoyl-[acp] + Malonyl-[acyl-carrier protein] <=> 3-Oxohexadecanoyl-[acp]. Tetradecanoyl-[acp] + Malonyl-[acyl-carrier protein] <=> 3-Oxohexadecanoyl-[acp] + CO2 + Acyl-carrier protein (R04968, EC 2.3.1.179, 2.3.1.41). Catalysed by 3-oxoacyl-[acyl-carrier-protein] synthase I: F7310_08715; 3-oxoacyl-[acyl-carrier-protein] synthase II: F7310_07350, F7310_08700.
(26) 3-Oxohexadecanoyl-[acp] <=> (3R)-3-Hydroxypalmitoyl-[acyl-carrier protein]. (3R)-3-Hydroxypalmitoyl-[acyl-carrier protein] + NADP+ <=> 3-Oxohexadecanoyl-[acp] + NADPH + H+ (R04543, EC 1.1.1.100). Catalysed by 3-oxoacyl-[acyl-carrier protein] reductase: F7310_07340, F7310_08705.
(27) (3R)-3-Hydroxypalmitoyl-[acyl-carrier protein] <=> trans-Hexadec-2-enoyl-[acp]. (3R)-3-Hydroxypalmitoyl-[acyl-carrier protein] <=> trans-Hexadec-2-enoyl-[acp] + H2O (R04544, EC 4.2.1.59). Catalysed by 3-hydroxyacyl-[acyl-carrier-protein] dehydratase: F7310_02550, F7310_08750.
(28) trans-Hexadec-2-enoyl-[acp] <=> Hexadecanoyl-[acp]. Hexadecanoyl-[acp] + NAD+ <=> trans-Hexadec-2-enoyl-[acp] + NADH + H+ (R04969, EC 1.3.1.9). Catalysed by enoyl-[acyl-carrier protein] reductase I: F7310_06865. Alternatively: Hexadecanoyl-[acp] + NADP+ <=> trans-Hexadec-2-enoyl-[acp] + NADPH + H+ (R04970, EC 1.3.1.10). Catalysed by enoyl-[acyl-carrier protein] reductase I: F7310_06865.

## Reaction sequence 2
(1) 5-Phospho-alpha-D-ribose 1-diphosphate + L-Glutamine <=> 5-Phosphoribosylamine. 5-Phosphoribosylamine + Diphosphate + L-Glutamate <=> L-Glutamine + 5-Phospho-alpha-D-ribose 1-diphosphate + H2O (R01072, EC 2.4.2.14). Catalysed by amidophosphoribosyltransferase: F7310_09695.
(2) 5-Phosphoribosylamine <=> 5'-Phosphoribosylglycinamide. ATP + 5-Phosphoribosylamine + Glycine <=> ADP + Orthophosphate + 5'-Phosphoribosylglycinamide (R04144, EC 6.3.4.13). Catalysed by fusion protein PurCD: F7310_02255.
(3) 5'-Phosphoribosylglycinamide <=> 5'-Phosphoribosyl-N-formylglycinamide. 10-Formyltetrahydrofolate + 5'-Phosphoribosylglycinamide <=> Tetrahydrofolate + 5'-Phosphoribosyl-N-formylglycinamide (R04325, EC 2.1.2.2). Catalysed by phosphoribosylglycinamide formyltransferase 1: F7310_02260. Alternatively: Formate + ATP + 5'-Phosphoribosylglycinamide <=> ADP + Orthophosphate + 5'-Phosphoribosyl-N-formylglycinamide (R06974, EC 6.3.1.21). Catalysed by phosphoribosylglycinamide formyltransferase 2: F7310_09935.
(4) 5'-Phosphoribosyl-N-formylglycinamide <=> 2-(Formamido)-N1-(5'-phosphoribosyl)acetamidine. ATP + 5'-Phosphoribosyl-N-formylglycinamide + L-Glutamine + H2O <=> ADP + Orthophosphate + 2-(Formamido)-N1-(5'-phosphoribosyl)acetamidine + L-Glutamate (R04463, EC 6.3.5.3). Catalysed by phosphoribosylformylglycinamidine synthase: F7310_09690.
(5) 2-(Formamido)-N1-(5'-phosphoribosyl)acetamidine <=> Aminoimidazole ribotide. ATP + 2-(Formamido)-N1-(5'-phosphoribosyl)acetamidine <=> ADP + Orthophosphate + Aminoimidazole ribotide (R04208, EC 6.3.3.1). Catalysed by phosphoribosylformylglycinamidine cyclo-ligase: F7310_02250.
(6) Aminoimidazole ribotide <=> 5-Carboxyamino-1-(5-phospho-D-ribosyl)imidazole. ATP + Aminoimidazole ribotide + HCO3- <=> ADP + Orthophosphate + 5-Carboxyamino-1-(5-phospho-D-ribosyl)imidazole (R07404, EC 6.3.4.18). Catalysed by 5-(carboxyamino)imidazole ribonucleotide synthase: F7310_02275.
(7) 5-Carboxyamino-1-(5-phospho-D-ribosyl)imidazole <=> 1-(5-Phospho-D-ribosyl)-5-amino-4-imidazolecarboxylate (R07405, EC 5.4.99.18). Catalysed by 5-(carboxyamino)imidazole ribonucleotide mutase: F7310_02270.
(8) 1-(5-Phospho-D-ribosyl)-5-amino-4-imidazolecarboxylate <=> 1-(5'-Phosphoribosyl)-5-amino-4-(N-succinocarboxamide)-imidazole. ATP + 1-(5-Phospho-D-ribosyl)-5-amino-4-imidazolecarboxylate + L-Aspartate <=> ADP + Orthophosphate + 1-(5'-Phosphoribosyl)-5-amino-4-(N-succinocarboxamide)-imidazole (R04591, EC 6.3.2.6). Catalysed by fusion protein PurCD: F7310_02255.
(9) 1-(5'-Phosphoribosyl)-5-amino-4-(N-succinocarboxamide)-imidazole <=> 1-(5'-Phosphoribosyl)-5-amino-4-imidazolecarboxamide. 1-(5'-Phosphoribosyl)-5-amino-4-(N-succinocarboxamide)-imidazole <=> Fumarate + 1-(5'-Phosphoribosyl)-5-amino-4-imidazolecarboxamide (R04559, EC 4.3.2.2). Catalysed by adenylosuccinate lyase: F7310_09660.
(10) 1-(5'-Phosphoribosyl)-5-amino-4-imidazolecarboxamide <=> 1-(5'-Phosphoribosyl)-5-formamido-4-imidazolecarboxamide. 10-Formyltetrahydrofolate + 1-(5'-Phosphoribosyl)-5-amino-4-imidazolecarboxamide <=> Tetrahydrofolate + 1-(5'-Phosphoribosyl)-5-formamido-4-imidazolecarboxamide (R04560, EC 2.1.2.3). Catalysed by phosphoribosylaminoimidazolecarboxamide formyltransferase / IMP cyclohydrolase: F7310_00895.
(11) 1-(5'-Phosphoribosyl)-5-formamido-4-imidazolecarboxamide <=> IMP. IMP + H2O <=> 1-(5'-Phosphoribosyl)-5-formamido-4-imidazolecarboxamide (R01127, EC 3.5.4.10). Catalysed by phosphoribosylaminoimidazolecarboxamide formyltransferase / IMP cyclohydrolase: F7310_00895.

## Reaction sequence 3
(1) Acetyl-CoA + Oxaloacetate <=> Citrate. Citrate + CoA <=> Acetyl-CoA + H2O + Oxaloacetate (R00351, EC 2.3.3.1). Catalysed by citrate synthase: F7310_09365.
(2) Citrate <=> Isocitrate. Citrate <=> cis-Aconitate + H2O (R01325, EC 4.2.1.3). Catalysed by aconitate hydratase: F7310_09235. Then: Isocitrate <=> cis-Aconitate + H2O (R01900, EC 4.2.1.3). Catalysed by aconitate hydratase: F7310_09235. Alternatively: Citrate <=> Isocitrate (R01324, EC 4.2.1.3). Catalysed by aconitate hydratase: F7310_09235.
(3) Isocitrate <=> 2-Oxoglutarate. Isocitrate + NADP+ <=> Oxalosuccinate + NADPH + H+ (R01899, EC 1.1.1.42). Catalysed by isocitrate dehydrogenase: F7310_02785. Then: Oxalosuccinate <=> 2-Oxoglutarate + CO2 (R00268, EC 1.1.1.42). Catalysed by isocitrate dehydrogenase: F7310_02785. Alternatively: Isocitrate + NADP+ <=> 2-Oxoglutarate + CO2 + NADPH + H+ (R00267, EC 1.1.1.42). Catalysed by isocitrate dehydrogenase: F7310_02785.
(4) 2-Oxoglutarate + Enzyme N6-(lipoyl)lysine => [Dihydrolipoyllysine-residue succinyltransferase] S-succinyldihydrolipoyllysine. 2-Oxoglutarate + Thiamin diphosphate <=> 3-Carboxy-1-hydroxypropyl-ThPP + CO2 (R00621, EC 1.2.4.2). Catalysed by 2-oxoglutarate dehydrogenase E1 component: F7310_09340. Then: 3-Carboxy-1-hydroxypropyl-ThPP + Enzyme N6-(lipoyl)lysine <=> [Dihydrolipoyllysine-residue succinyltransferase] S-succinyldihydrolipoyllysine + Thiamin diphosphate (R03316, EC 1.2.4.2). Catalysed by 2-oxoglutarate dehydrogenase E1 component: F7310_09340. Alternatively: 2-Oxoglutarate + Enzyme N6-(lipoyl)lysine <=> [Dihydrolipoyllysine-residue succinyltransferase] S-succinyldihydrolipoyllysine + CO2 (R01700, EC 1.2.4.2). Catalysed by 2-oxoglutarate dehydrogenase E1 component: F7310_09340.
(5) [Dihydrolipoyllysine-residue succinyltransferase] S-succinyldihydrolipoyllysine => Succinyl-CoA + Enzyme N6-(dihydrolipoyl)lysine. Succinyl-CoA + Enzyme N6-(dihydrolipoyl)lysine <=> CoA + [Dihydrolipoyllysine-residue succinyltransferase] S-succinyldihydrolipoyllysine (R02570, EC 2.3.1.61). Catalysed by 2-oxoglutarate dehydrogenase E2 component (dihydrolipoamide succinyltransferase): F7310_09335.
(6) Enzyme N6-(dihydrolipoyl)lysine <=> Enzyme N6-(lipoyl)lysine. Enzyme N6-(dihydrolipoyl)lysine + NAD+ <=> Enzyme N6-(lipoyl)lysine + NADH + H+ (R07618, EC 1.8.1.4). Catalysed by dihydrolipoyl dehydrogenase: F7310_08305.
(7) Succinyl-CoA <=> Succinate. ATP + Succinate + CoA <=> ADP + Orthophosphate + Succinyl-CoA (R00405, EC 6.2.1.5). Catalysed by succinyl-CoA synthetase alpha subunit: F7310_03135; succinyl-CoA synthetase beta subunit: F7310_03140.
(8) Succinate <=> Fumarate. Quinone + Succinate <=> Hydroquinone + Fumarate (R02164, EC 1.3.5.1). Catalysed by succinate dehydrogenase flavoprotein subunit: F7310_09350; succinate dehydrogenase iron-sulfur subunit: F7310_09345; succinate dehydrogenase cytochrome b subunit: F7310_09360; succinate dehydrogenase membrane anchor subunit: F7310_09355.
(9) Fumarate <=> (S)-Malate. (S)-Malate <=> Fumarate + H2O (R01082, EC 4.2.1.2). Catalysed by fumarate hydratase, class I: F7310_01895; fumarate hydratase, class II: F7310_00445.
(10) (S)-Malate <=> Oxaloacetate. (S)-Malate + NAD+ <=> Oxaloacetate + NADH + H+ (R00342, EC 1.1.1.37). Catalysed by malate dehydrogenase: F7310_05410.

## Reaction sequence 4
(1) Pyruvate <=> (S)-2-Acetolactate. (S)-2-Acetolactate + CO2 <=> 2 Pyruvate (R00226, EC 2.2.1.6). Catalysed by acetolactate synthase I/II/III large subunit: F7310_04110, F7310_06615; acetolactate synthase I/III small subunit: F7310_04115.
(2) (S)-2-Acetolactate <=> 3-Hydroxy-3-methyl-2-oxobutanoic acid (R05071, EC 1.1.1.86). Catalysed by ketol-acid reductoisomerase: F7310_08190.
(3) 3-Hydroxy-3-methyl-2-oxobutanoic acid => (R)-2,3-Dihydroxy-3-methylbutanoate. (R)-2,3-Dihydroxy-3-methylbutanoate + NADP+ <=> 3-Hydroxy-3-methyl-2-oxobutanoic acid + NADPH + H+ (R04440, EC 1.1.1.86). Catalysed by ketol-acid reductoisomerase: F7310_08190.
- Alternative to steps 2-3: (S)-2-Acetolactate => (R)-2,3-Dihydroxy-3-methylbutanoate. (R)-2,3-Dihydroxy-3-methylbutanoate + NADP+ <=> (S)-2-Acetolactate + NADPH + H+ (R04439, EC 1.1.1.86). Catalysed by ketol-acid reductoisomerase: F7310_08190.
(4) (R)-2,3-Dihydroxy-3-methylbutanoate <=> 3-Methyl-2-oxobutanoic acid. (R)-2,3-Dihydroxy-3-methylbutanoate <=> 3-Methyl-2-oxobutanoic acid + H2O (R04441, EC 4.2.1.9). Catalysed by dihydroxy-acid dehydratase: F7310_04105.
(5) 3-Methyl-2-oxobutanoic acid <=> L-Valine. L-Valine + 2-Oxoglutarate <=> 3-Methyl-2-oxobutanoic acid + L-Glutamate (R01214, EC 2.6.1.42). Catalysed by branched-chain amino acid aminotransferase: F7310_00275.
(6) New starting compound: 2-Oxobutanoate <=> (S)-2-Aceto-2-hydroxybutanoate. Pyruvate + 2-Oxobutanoate <=> (S)-2-Aceto-2-hydroxybutanoate + CO2 (R08648, EC 2.2.1.6). Catalysed by acetolactate synthase I/II/III large subunit: F7310_04110, F7310_06615; acetolactate synthase I/III small subunit: F7310_04115.
(7) (S)-2-Aceto-2-hydroxybutanoate <=> (R)-3-Hydroxy-3-methyl-2-oxopentanoate (R05069, EC 1.1.1.86). Catalysed by ketol-acid reductoisomerase: F7310_08190.
(8) (R)-3-Hydroxy-3-methyl-2-oxopentanoate => (R)-2,3-Dihydroxy-3-methylpentanoate. (R)-2,3-Dihydroxy-3-methylpentanoate + NADP+ <=> (R)-3-Hydroxy-3-methyl-2-oxopentanoate + NADPH + H+ (R05068, EC 1.1.1.86). Catalysed by ketol-acid reductoisomerase: F7310_08190.
(9) (R)-2,3-Dihydroxy-3-methylpentanoate <=> (S)-3-Methyl-2-oxopentanoic acid. (R)-2,3-Dihydroxy-3-methylpentanoate <=> (S)-3-Methyl-2-oxopentanoic acid + H2O (R05070, EC 4.2.1.9). Catalysed by dihydroxy-acid dehydratase: F7310_04105.
(10) (S)-3-Methyl-2-oxopentanoic acid <=> L-Isoleucine. L-Isoleucine + 2-Oxoglutarate <=> (S)-3-Methyl-2-oxopentanoic acid + L-Glutamate (R02199, EC 2.6.1.42). Catalysed by branched-chain amino acid aminotransferase: F7310_00275.

## Reaction sequence 5
(1) 5-Phospho-alpha-D-ribose 1-diphosphate <=> 1-(5-Phospho-D-ribosyl)-ATP. 1-(5-Phospho-D-ribosyl)-ATP + Diphosphate <=> ATP + 5-Phospho-alpha-D-ribose 1-diphosphate (R01071, EC 2.4.2.17). Catalysed by ATP phosphoribosyltransferase: F7310_06420.
(2) 1-(5-Phospho-D-ribosyl)-ATP <=> Phosphoribosyl-AMP. 1-(5-Phospho-D-ribosyl)-ATP + H2O <=> Phosphoribosyl-AMP + Diphosphate (R04035, EC 3.6.1.31). Catalysed by phosphoribosyl-AMP cyclohydrolase / phosphoribosyl-ATP pyrophosphohydrolase: F7310_06385.
(3) Phosphoribosyl-AMP <=> 5-(5-Phospho-D-ribosylaminoformimino)-1-(5-phosphoribosyl)-imidazole-4-carboxamide. Phosphoribosyl-AMP + H2O <=> 5-(5-Phospho-D-ribosylaminoformimino)-1-(5-phosphoribosyl)-imidazole-4-carboxamide (R04037, EC 3.5.4.19). Catalysed by phosphoribosyl-AMP cyclohydrolase / phosphoribosyl-ATP pyrophosphohydrolase: F7310_06385.
(4) 5-(5-Phospho-D-ribosylaminoformimino)-1-(5-phosphoribosyl)-imidazole-4-carboxamide <=> N-(5'-Phospho-D-1'-ribulosylformimino)-5-amino-1-(5''-phospho-D-ribosyl)-4-imidazolecarboxamide (R04640, EC 5.3.1.16). Catalysed by phosphoribosylformimino-5-aminoimidazole carboxamide ribotide isomerase: F7310_06395.
(5) N-(5'-Phospho-D-1'-ribulosylformimino)-5-amino-1-(5''-phospho-D-ribosyl)-4-imidazolecarboxamide <=> D-erythro-1-(Imidazol-4-yl)glycerol 3-phosphate. N-(5'-Phospho-D-1'-ribulosylformimino)-5-amino-1-(5''-phospho-D-ribosyl)-4-imidazolecarboxamide + L-Glutamine <=> D-erythro-1-(Imidazol-4-yl)glycerol 3-phosphate + 1-(5'-Phosphoribosyl)-5-amino-4-imidazolecarboxamide + L-Glutamate (R04558, EC 4.3.2.10). Catalysed by imidazole glycerol-phosphate synthase subunit HisF: F7310_06390; imidazole glycerol-phosphate synthase subunit HisH: F7310_06400.
(6) D-erythro-1-(Imidazol-4-yl)glycerol 3-phosphate <=> 3-(Imidazol-4-yl)-2-oxopropyl phosphate. D-erythro-1-(Imidazol-4-yl)glycerol 3-phosphate <=> 3-(Imidazol-4-yl)-2-oxopropyl phosphate + H2O (R03457, EC 4.2.1.19). Catalysed by imidazoleglycerol-phosphate dehydratase / histidinol-phosphatase: F7310_06405.
(7) 3-(Imidazol-4-yl)-2-oxopropyl phosphate <=> L-Histidinol phosphate. L-Histidinol phosphate + 2-Oxoglutarate <=> 3-(Imidazol-4-yl)-2-oxopropyl phosphate + L-Glutamate (R03243, EC 2.6.1.9). Catalysed by histidinol-phosphate aminotransferase: F7310_06410.
(8) L-Histidinol phosphate <=> L-Histidinol. L-Histidinol phosphate + H2O <=> L-Histidinol + Orthophosphate (R03013, EC 3.1.3.15). Catalysed by imidazoleglycerol-phosphate dehydratase / histidinol-phosphatase: F7310_06405.
(9) L-Histidinol <=> L-Histidinal. L-Histidinol + NAD+ <=> L-Histidinal + NADH + H+ (R03012, EC 1.1.1.23). Catalysed by histidinol dehydrogenase: F7310_06415.
(10) L-Histidinal <=> L-Histidine. L-Histidinal + H2O + NAD+ <=> L-Histidine + NADH + H+ (R01163, EC 1.1.1.23). Catalysed by histidinol dehydrogenase: F7310_06415.

## Reaction sequence 6
(1) Malonyl-[acyl-carrier protein] <=> Malonyl-[acp] methyl ester. S-Adenosyl-L-methionine + Malonyl-[acyl-carrier protein] <=> S-Adenosyl-L-homocysteine + Malonyl-[acp] methyl ester (R09543, EC 2.1.1.197). Catalysed by malonyl-CoA O-methyltransferase: F7310_02400, F7310_05005.
(2) Malonyl-[acp] methyl ester <=> 3-Ketoglutaryl-[acp] methyl ester. Malonyl-[acp] methyl ester + Malonyl-[acyl-carrier protein] <=> 3-Ketoglutaryl-[acp] methyl ester + CO2 + Acyl-carrier protein (R10115, EC 2.3.1.179, 2.3.1.41). Catalysed by 3-oxoacyl-[acyl-carrier-protein] synthase I: F7310_08715; 3-oxoacyl-[acyl-carrier-protein] synthase II: F7310_07350, F7310_08700.
(3) 3-Ketoglutaryl-[acp] methyl ester <=> 3-Hydroxyglutaryl-[acp] methyl ester. 3-Ketoglutaryl-[acp] methyl ester + NADPH + H+ <=> 3-Hydroxyglutaryl-[acp] methyl ester + NADP+ (R10116, EC 1.1.1.100). Catalysed by 3-oxoacyl-[acyl-carrier protein] reductase: F7310_07340, F7310_08705.
(4) 3-Hydroxyglutaryl-[acp] methyl ester <=> Enoylglutaryl-[acp] methyl ester. 3-Hydroxyglutaryl-[acp] methyl ester <=> Enoylglutaryl-[acp] methyl ester + H2O (R10117, EC 4.2.1.59). Catalysed by 3-hydroxyacyl-[acyl-carrier-protein] dehydratase: F7310_02550, F7310_08750.
(5) Enoylglutaryl-[acp] methyl ester <=> Glutaryl-[acp] methyl ester. Enoylglutaryl-[acp] methyl ester + NADPH + H+ <=> Glutaryl-[acp] methyl ester + NADP+ (R10118, EC 1.3.1.10). Catalysed by enoyl-[acyl-carrier protein] reductase I: F7310_06865.
(6) Glutaryl-[acp] methyl ester <=> 3-Ketopimeloyl-[acp] methyl ester. Glutaryl-[acp] methyl ester + Malonyl-[acyl-carrier protein] <=> 3-Ketopimeloyl-[acp] methyl ester + CO2 + Acyl-carrier protein (R10119, EC 2.3.1.179, 2.3.1.41). Catalysed by 3-oxoacyl-[acyl-carrier-protein] synthase I: F7310_08715; 3-oxoacyl-[acyl-carrier-protein] synthase II: F7310_07350, F7310_08700.
(7) 3-Ketopimeloyl-[acp] methyl ester <=> 3-Hydroxypimeloyl-[acp] methyl ester. 3-Ketopimeloyl-[acp] methyl ester + NADPH + H+ <=> 3-Hydroxypimeloyl-[acp] methyl ester + NADP+ (R10120, EC 1.1.1.100). Catalysed by 3-oxoacyl-[acyl-carrier protein] reductase: F7310_07340, F7310_08705.
(8) 3-Hydroxypimeloyl-[acp] methyl ester <=> Enoylpimeloyl-[acp] methyl ester. 3-Hydroxypimeloyl-[acp] methyl ester <=> Enoylpimeloyl-[acp] methyl ester + H2O (R10121, EC 4.2.1.59). Catalysed by 3-hydroxyacyl-[acyl-carrier-protein] dehydratase: F7310_02550, F7310_08750.
(9) Enoylpimeloyl-[acp] methyl ester <=> Pimeloyl-[acyl-carrier protein] methyl ester. Enoylpimeloyl-[acp] methyl ester + NADPH + H+ <=> Pimeloyl-[acyl-carrier protein] methyl ester + NADP+ (R10122, EC 1.3.1.10). Catalysed by enoyl-[acyl-carrier protein] reductase I: F7310_06865.
(10) Pimeloyl-[acyl-carrier protein] methyl ester <=> Pimeloyl-[acyl-carrier protein]. Pimeloyl-[acyl-carrier protein] methyl ester + H2O <=> Pimeloyl-[acyl-carrier protein] + Methanol (R09725, EC 3.1.1.85). Catalysed by pimeloyl-[acyl-carrier protein] methyl ester esterase: F7310_05085.

## Reaction sequence 7
(1) ADP <=> dADP. dADP + Thioredoxin disulfide + H2O <=> Thioredoxin + ADP (R02017, EC 1.17.4.1). Catalysed by ribonucleoside-diphosphate reductase alpha chain: F7310_05415; ribonucleoside-diphosphate reductase beta chain: F7310_05425.
(2) dADP <=> dATP. ATP + dADP <=> ADP + dATP (R01137, EC 2.7.4.6). Catalysed by nucleoside-diphosphate kinase: F7310_01475.
(3) New starting compound: GDP <=> dGDP. dGDP + Thioredoxin disulfide + H2O <=> GDP + Thioredoxin (R02019, EC 1.17.4.1). Catalysed by ribonucleoside-diphosphate reductase alpha chain: F7310_05415; ribonucleoside-diphosphate reductase beta chain: F7310_05425.
(4) dGDP <=> dGTP. ATP + dGDP <=> ADP + dGTP (R01857, EC 2.7.4.6). Catalysed by nucleoside-diphosphate kinase: F7310_01475.
(5) New starting compound: CDP <=> dCDP. dCDP + Thioredoxin disulfide + H2O <=> Thioredoxin + CDP (R02024, EC 1.17.4.1). Catalysed by ribonucleoside-diphosphate reductase alpha chain: F7310_05415; ribonucleoside-diphosphate reductase beta chain: F7310_05425.
(6) dCDP <=> dCTP. ATP + dCDP <=> ADP + dCTP (R02326, EC 2.7.4.6). Catalysed by nucleoside-diphosphate kinase: F7310_01475.
(7) New starting compound: UDP <=> dUDP. dUDP + Thioredoxin disulfide + H2O <=> Thioredoxin + UDP (R02018, EC 1.17.4.1). Catalysed by ribonucleoside-diphosphate reductase alpha chain: F7310_05415; ribonucleoside-diphosphate reductase beta chain: F7310_05425.
(8) dUDP <=> dUTP. ATP + dUDP <=> ADP + dUTP (R02331, EC 2.7.4.6). Catalysed by nucleoside-diphosphate kinase: F7310_01475.

## Reaction sequence 8
(1) Oxaloacetate <=> Phosphoenolpyruvate. ATP + Oxaloacetate <=> ADP + Phosphoenolpyruvate + CO2 (R00341, EC 4.1.1.49). Catalysed by phosphoenolpyruvate carboxykinase (ATP): F7310_07845.
(2) Phosphoenolpyruvate <=> 2-Phospho-D-glycerate. 2-Phospho-D-glycerate <=> Phosphoenolpyruvate + H2O (R00658, EC 4.2.1.11). Catalysed by enolase 1/2/3: F7310_03290.
(3) 2-Phospho-D-glycerate <=> 3-Phospho-D-glycerate (R01518, EC 5.4.2.12). Catalysed by 2,3-bisphosphoglycerate-independent phosphoglycerate mutase: F7310_07085.
(4) 3-Phospho-D-glycerate <=> 3-Phospho-D-glyceroyl phosphate. ATP + 3-Phospho-D-glycerate <=> ADP + 3-Phospho-D-glyceroyl phosphate (R01512, EC 2.7.2.3). Catalysed by phosphoglycerate kinase: F7310_07300.
(5) 3-Phospho-D-glyceroyl phosphate <=> D-Glyceraldehyde 3-phosphate. D-Glyceraldehyde 3-phosphate + Orthophosphate + NAD+ <=> 3-Phospho-D-glyceroyl phosphate + NADH + H+ (R01061, EC 1.2.1.12). Catalysed by glyceraldehyde 3-phosphate dehydrogenase (phosphorylating): F7310_07305.
(6) D-Glyceraldehyde 3-phosphate <=> Glycerone phosphate (R01015, EC 5.3.1.1). Catalysed by triosephosphate isomerase (TIM): F7310_09320.
(7) Glycerone phosphate + D-Glyceraldehyde 3-phosphate <=> D-Fructose 1,6-bisphosphate. D-Fructose 1,6-bisphosphate <=> Glycerone phosphate + D-Glyceraldehyde 3-phosphate (R01068, EC 4.1.2.13). Catalysed by fructose-bisphosphate aldolase, class II: F7310_07290.
(8) D-Fructose 1,6-bisphosphate <=> D-Fructose 6-phosphate. D-Fructose 1,6-bisphosphate + H2O <=> D-Fructose 6-phosphate + Orthophosphate (R00762, EC 3.1.3.11). Catalysed by fructose-1,6-bisphosphatase II: F7310_01695.

## Reaction sequence 9
(1) Phosphoenolpyruvate + D-Erythrose 4-phosphate <=> 2-Dehydro-3-deoxy-D-arabino-heptonate 7-phosphate. Phosphoenolpyruvate + D-Erythrose 4-phosphate + H2O <=> 2-Dehydro-3-deoxy-D-arabino-heptonate 7-phosphate + Orthophosphate (R01826, EC 2.5.1.54). Catalysed by 3-deoxy-7-phosphoheptulonate synthase: F7310_05855.
(2) 2-Dehydro-3-deoxy-D-arabino-heptonate 7-phosphate <=> 3-Dehydroquinate. 2-Dehydro-3-deoxy-D-arabino-heptonate 7-phosphate <=> 3-Dehydroquinate + Orthophosphate (R03083, EC 4.2.3.4). Catalysed by 3-dehydroquinate synthase: F7310_05550.
(3) 3-Dehydroquinate <=> 3-Dehydroshikimate. 3-Dehydroquinate <=> 3-Dehydroshikimate + H2O (R03084, EC 4.2.1.10). Catalysed by 3-dehydroquinate dehydratase II: F7310_02980.
(4) 3-Dehydroshikimate <=> Shikimate. Shikimate + NADP+ <=> 3-Dehydroshikimate + NADPH + H+ (R02413, EC 1.1.1.25). Catalysed by shikimate dehydrogenase: F7310_00355.
(5) Shikimate <=> Shikimate 3-phosphate. ATP + Shikimate <=> ADP + Shikimate 3-phosphate (R02412, EC 2.7.1.71). Catalysed by shikimate kinase: F7310_05555.
(6) Shikimate 3-phosphate <=> 5-O-(1-Carboxyvinyl)-3-phosphoshikimate. Phosphoenolpyruvate + Shikimate 3-phosphate <=> Orthophosphate + 5-O-(1-Carboxyvinyl)-3-phosphoshikimate (R03460, EC 2.5.1.19). Catalysed by 3-phosphoshikimate 1-carboxyvinyltransferase: F7310_03975.
(7) 5-O-(1-Carboxyvinyl)-3-phosphoshikimate <=> Chorismate. 5-O-(1-Carboxyvinyl)-3-phosphoshikimate <=> Chorismate + Orthophosphate (R01714, EC 4.2.3.5). Catalysed by chorismate synthase: F7310_02170.

## Reaction sequence 10
(1) D-Fructose 6-phosphate <=> D-Glucosamine 6-phosphate. L-Glutamine + D-Fructose 6-phosphate <=> L-Glutamate + D-Glucosamine 6-phosphate (R00768, EC 2.6.1.16). Catalysed by glutamine---fructose-6-phosphate transaminase (isomerizing): F7310_06280, F7310_08220.
(2) D-Glucosamine 6-phosphate <=> alpha-D-Glucosamine 1-phosphate. alpha-D-Glucosamine 1-phosphate <=> D-Glucosamine 6-phosphate (R02060, EC 5.4.2.10). Catalysed by phosphoglucosamine mutase: F7310_09325.
(3) alpha-D-Glucosamine 1-phosphate <=> N-Acetyl-alpha-D-glucosamine 1-phosphate. Acetyl-CoA + alpha-D-Glucosamine 1-phosphate <=> CoA + N-Acetyl-alpha-D-glucosamine 1-phosphate (R05332, EC 2.3.1.157). Catalysed by bifunctional UDP-N-acetylglucosamine pyrophosphorylase / glucosamine-1-phosphate N-acetyltransferase: F7310_08225.
(4) N-Acetyl-alpha-D-glucosamine 1-phosphate <=> UDP-N-acetyl-alpha-D-glucosamine. UTP + N-Acetyl-alpha-D-glucosamine 1-phosphate <=> Diphosphate + UDP-N-acetyl-alpha-D-glucosamine (R00416, EC 2.7.7.23). Catalysed by bifunctional UDP-N-acetylglucosamine pyrophosphorylase / glucosamine-1-phosphate N-acetyltransferase: F7310_08225.
(5) UDP-N-acetyl-alpha-D-glucosamine <=> UDP-N-acetyl-3-(1-carboxyvinyl)-D-glucosamine. Phosphoenolpyruvate + UDP-N-acetyl-alpha-D-glucosamine <=> UDP-N-acetyl-3-(1-carboxyvinyl)-D-glucosamine + Orthophosphate (R00660, EC 2.5.1.7). Catalysed by UDP-N-acetylglucosamine 1-carboxyvinyltransferase: F7310_02385.
(6) UDP-N-acetyl-3-(1-carboxyvinyl)-D-glucosamine <=> UDP-N-acetylmuramate. UDP-N-acetylmuramate + NAD+ <=> UDP-N-acetyl-3-(1-carboxyvinyl)-D-glucosamine + NADH + H+ (R03191, EC 1.3.1.98). Catalysed by UDP-N-acetylmuramate dehydrogenase: F7310_02390. Alternatively: UDP-N-acetylmuramate + NADP+ <=> UDP-N-acetyl-3-(1-carboxyvinyl)-D-glucosamine + NADPH + H+ (R03192, EC 1.3.1.98). Catalysed by UDP-N-acetylmuramate dehydrogenase: F7310_02390.

## Reaction sequence 11
(1) Chorismate <=> Anthranilate. Chorismate + Ammonia <=> Anthranilate + Pyruvate + H2O (R00985, EC 4.1.3.27). Catalysed by anthranilate synthase component I: F7310_10290; anthranilate synthase component II: F7310_05110, F7310_10285. Alternatively: Chorismate + L-Glutamine <=> Anthranilate + Pyruvate + L-Glutamate (R00986, EC 4.1.3.27). Catalysed by anthranilate synthase component I: F7310_10290; anthranilate synthase component II: F7310_05110, F7310_10285.
(2) Anthranilate <=> N-(5-Phospho-D-ribosyl)anthranilate. N-(5-Phospho-D-ribosyl)anthranilate + Diphosphate <=> Anthranilate + 5-Phospho-alpha-D-ribose 1-diphosphate (R01073, EC 2.4.2.18). Catalysed by anthranilate phosphoribosyltransferase: F7310_10280.
(3) N-(5-Phospho-D-ribosyl)anthranilate <=> 1-(2-Carboxyphenylamino)-1-deoxy-D-ribulose 5-phosphate (R03509, EC 5.3.1.24). Catalysed by indole-3-glycerol phosphate synthase / phosphoribosylanthranilate isomerase: F7310_10265.

This pathway is Metabolic pathways - Francisella uliginis.
KEGG pathway frx01100
Class: Pathway map
